Path2Models BMID000000141107: Primary bile acid biosynthesis
Organism: Lactobacillus johnsonii (strain FI9785)
2 reactions and 4 genes.
The model assigns no subsystems; reactions are grouped by the KEGG pathway of their KEGG reaction, so a group may be only a fragment of its pathway. Arrows are two-way because the pipeline did not curate directions.

1. Glycocholate amidohydrolase, EC 3.5.1.24
   glycocholate + H2O <-> glycine + cholate  (intracellular)
   Genes: FI9785_1052 or FI9785_118 or FI9785_854 or MetaCyc_GJ95_57_MONOMER

2. Taurocholate amidohydrolase, EC 3.5.1.24
   H2O + Taurocholate <-> taurine + cholate  (intracellular)
   Genes: FI9785_1052 or FI9785_118 or FI9785_854

Genes: FI9785_1052, FI9785_118, FI9785_854, MetaCyc_GJ95_57_MONOMER